Exchange and demand reactions in an organism or community that the file does not name (part 3 of 7)
Subsystem of modelKMX_PH20 (edkerk/pcSecYeastSpecies), a genome-scale metabolic model of an organism or community that the file does not name. It holds 10906 reactions.

Boundary reactions, cytoplasm, leaves the system: r 1316 1 fwd complex; r 1316 1 rvs complex; r 1316 2 fwd complex; r 1316 2 rvs complex; r 1317 1 fwd complex; r 1317 1 rvs complex; r 1317 2 fwd complex; r 1317 2 rvs complex; r 1318 1 complex; r 1318 10 complex; r 1318 11 complex; r 1318 12 complex; r 1318 13 complex; r 1318 14 complex; r 1318 15 complex; r 1318 16 complex; r 1318 17 complex; r 1318 18 complex; r 1318 19 complex; r 1318 2 complex; r 1318 20 complex; r 1318 21 complex; r 1318 22 complex; r 1318 23 complex; r 1318 24 complex; r 1318 25 complex; r 1318 26 complex; r 1318 27 complex; r 1318 28 complex; r 1318 29 complex; r 1318 3 complex; r 1318 4 complex; r 1318 5 complex; r 1318 6 complex; r 1318 7 complex; r 1318 8 complex; r 1318 9 complex; r 1319 10 fwd complex; r 1319 10 rvs complex; r 1319 11 fwd complex; r 1319 11 rvs complex; r 1319 12 fwd complex; r 1319 12 rvs complex; r 1319 13 fwd complex; r 1319 13 rvs complex; r 1319 14 fwd complex; r 1319 14 rvs complex; r 1319 15 fwd complex; r 1319 15 rvs complex; r 1319 16 fwd complex; r 1319 16 rvs complex; r 1319 17 fwd complex; r 1319 17 rvs complex; r 1319 18 fwd complex; r 1319 18 rvs complex; r 1319 19 fwd complex; r 1319 19 rvs complex; r 1319 1 fwd complex; r 1319 1 rvs complex; r 1319 20 fwd complex; r 1319 20 rvs complex; r 1319 21 fwd complex; r 1319 21 rvs complex; r 1319 22 fwd complex; r 1319 22 rvs complex; r 1319 23 fwd complex; r 1319 23 rvs complex; r 1319 24 fwd complex; r 1319 24 rvs complex; r 1319 25 fwd complex; r 1319 25 rvs complex; r 1319 26 fwd complex; r 1319 26 rvs complex; r 1319 27 fwd complex; r 1319 27 rvs complex; r 1319 28 fwd complex; r 1319 28 rvs complex; r 1319 29 fwd complex; r 1319 29 rvs complex; r 1319 2 fwd complex; r 1319 2 rvs complex; r 1319 3 fwd complex; r 1319 3 rvs complex; r 1319 4 fwd complex; r 1319 4 rvs complex; r 1319 5 fwd complex; r 1319 5 rvs complex; r 1319 6 fwd complex; r 1319 6 rvs complex; r 1319 7 fwd complex; r 1319 7 rvs complex; r 1319 8 fwd complex; r 1319 8 rvs complex; r 1319 9 fwd complex; r 1319 9 rvs complex; r 1320 1 complex; r 1320 2 complex; r 1320 3 complex; r 1320 4 complex; r 1320 5 complex; r 1320 6 complex; r 1321 10 fwd complex; r 1321 10 rvs complex; r 1321 11 fwd complex; r 1321 11 rvs complex; r 1321 12 fwd complex; r 1321 12 rvs complex; r 1321 13 fwd complex; r 1321 13 rvs complex; r 1321 14 fwd complex; r 1321 14 rvs complex; r 1321 15 fwd complex; r 1321 15 rvs complex; r 1321 16 fwd complex; r 1321 16 rvs complex; r 1321 17 fwd complex; r 1321 17 rvs complex; r 1321 18 fwd complex; r 1321 18 rvs complex; r 1321 19 fwd complex; r 1321 19 rvs complex; r 1321 1 fwd complex; r 1321 1 rvs complex; r 1321 20 fwd complex; r 1321 20 rvs complex; r 1321 21 fwd complex; r 1321 21 rvs complex; r 1321 22 fwd complex; r 1321 22 rvs complex; r 1321 23 fwd complex; r 1321 23 rvs complex; r 1321 24 fwd complex; r 1321 24 rvs complex; r 1321 25 fwd complex; r 1321 25 rvs complex; r 1321 2 fwd complex; r 1321 2 rvs complex; r 1321 3 fwd complex; r 1321 3 rvs complex; r 1321 4 fwd complex; r 1321 4 rvs complex; r 1321 5 fwd complex; r 1321 5 rvs complex; r 1321 6 fwd complex; r 1321 6 rvs complex; r 1321 7 fwd complex; r 1321 7 rvs complex; r 1321 8 fwd complex; r 1321 8 rvs complex; r 1321 9 fwd complex.

Boundary reactions, cytoplasm, leaves the system: r 1321 9 rvs complex; r 1322 1 complex; r 1322 10 complex; r 1322 11 complex; r 1322 12 complex; r 1322 13 complex; r 1322 14 complex; r 1322 15 complex; r 1322 2 complex; r 1322 3 complex; r 1322 4 complex; r 1322 5 complex; r 1322 6 complex; r 1322 7 complex; r 1322 8 complex; r 1322 9 complex; r 1323 10 fwd complex; r 1323 10 rvs complex; r 1323 11 fwd complex; r 1323 11 rvs complex; r 1323 12 fwd complex; r 1323 12 rvs complex; r 1323 13 fwd complex; r 1323 13 rvs complex; r 1323 14 fwd complex; r 1323 14 rvs complex; r 1323 15 fwd complex; r 1323 15 rvs complex; r 1323 16 fwd complex; r 1323 16 rvs complex; r 1323 17 fwd complex; r 1323 17 rvs complex; r 1323 18 fwd complex; r 1323 18 rvs complex; r 1323 19 fwd complex; r 1323 19 rvs complex; r 1323 1 fwd complex; r 1323 1 rvs complex; r 1323 20 fwd complex; r 1323 20 rvs complex; r 1323 21 fwd complex; r 1323 21 rvs complex; r 1323 22 fwd complex; r 1323 22 rvs complex; r 1323 23 fwd complex; r 1323 23 rvs complex; r 1323 24 fwd complex; r 1323 24 rvs complex; r 1323 25 fwd complex; r 1323 25 rvs complex; r 1323 2 fwd complex; r 1323 2 rvs complex; r 1323 3 fwd complex; r 1323 3 rvs complex; r 1323 4 fwd complex; r 1323 4 rvs complex; r 1323 5 fwd complex; r 1323 5 rvs complex; r 1323 6 fwd complex; r 1323 6 rvs complex; r 1323 7 fwd complex; r 1323 7 rvs complex; r 1323 8 fwd complex; r 1323 8 rvs complex; r 1323 9 fwd complex; r 1323 9 rvs complex; r 1324 10 fwd complex; r 1324 10 rvs complex; r 1324 11 fwd complex; r 1324 11 rvs complex; r 1324 12 fwd complex; r 1324 12 rvs complex; r 1324 13 fwd complex; r 1324 13 rvs complex; r 1324 14 fwd complex; r 1324 14 rvs complex; r 1324 15 fwd complex; r 1324 15 rvs complex; r 1324 16 fwd complex; r 1324 16 rvs complex; r 1324 17 fwd complex; r 1324 17 rvs complex; r 1324 18 fwd complex; r 1324 18 rvs complex; r 1324 19 fwd complex; r 1324 19 rvs complex; r 1324 1 fwd complex; r 1324 1 rvs complex; r 1324 20 fwd complex; r 1324 20 rvs complex; r 1324 21 fwd complex; r 1324 21 rvs complex; r 1324 22 fwd complex; r 1324 22 rvs complex; r 1324 23 fwd complex; r 1324 23 rvs complex; r 1324 24 fwd complex; r 1324 24 rvs complex; r 1324 25 fwd complex; r 1324 25 rvs complex; r 1324 2 fwd complex; r 1324 2 rvs complex; r 1324 3 fwd complex; r 1324 3 rvs complex; r 1324 4 fwd complex; r 1324 4 rvs complex; r 1324 5 fwd complex; r 1324 5 rvs complex; r 1324 6 fwd complex; r 1324 6 rvs complex; r 1324 7 fwd complex; r 1324 7 rvs complex; r 1324 8 fwd complex; r 1324 8 rvs complex; r 1324 9 fwd complex; r 1324 9 rvs complex; r 1325 complex; r 1326 10 fwd complex; r 1326 10 rvs complex; r 1326 11 fwd complex; r 1326 11 rvs complex; r 1326 12 fwd complex; r 1326 12 rvs complex; r 1326 13 fwd complex; r 1326 13 rvs complex; r 1326 14 fwd complex; r 1326 14 rvs complex; r 1326 15 fwd complex; r 1326 15 rvs complex; r 1326 1 fwd complex; r 1326 1 rvs complex; r 1326 2 fwd complex; r 1326 2 rvs complex; r 1326 3 fwd complex; r 1326 3 rvs complex; r 1326 4 fwd complex; r 1326 4 rvs complex; r 1326 5 fwd complex; r 1326 5 rvs complex; r 1326 6 fwd complex; r 1326 6 rvs complex; r 1326 7 fwd complex; r 1326 7 rvs complex; r 1326 8 fwd complex; r 1326 8 rvs complex; r 1326 9 fwd complex; r 1326 9 rvs complex; r 1327 1 complex; r 1327 10 complex; r 1327 11 complex.

Boundary reactions, cytoplasm, leaves the system: r 1327 12 complex; r 1327 13 complex; r 1327 14 complex; r 1327 15 complex; r 1327 16 complex; r 1327 17 complex; r 1327 18 complex; r 1327 19 complex; r 1327 2 complex; r 1327 20 complex; r 1327 21 complex; r 1327 22 complex; r 1327 23 complex; r 1327 24 complex; r 1327 25 complex; r 1327 26 complex; r 1327 27 complex; r 1327 28 complex; r 1327 29 complex; r 1327 3 complex; r 1327 4 complex; r 1327 5 complex; r 1327 6 complex; r 1327 7 complex; r 1327 8 complex; r 1327 9 complex; r 1328 complex; r 1329 1 complex; r 1329 2 complex; r 1329 3 complex; r 1329 4 complex; r 1329 5 complex; r 1329 6 complex; r 1330 1 complex; r 1330 10 complex; r 1330 11 complex; r 1330 12 complex; r 1330 13 complex; r 1330 14 complex; r 1330 15 complex; r 1330 16 complex; r 1330 17 complex; r 1330 18 complex; r 1330 19 complex; r 1330 2 complex; r 1330 20 complex; r 1330 21 complex; r 1330 22 complex; r 1330 23 complex; r 1330 24 complex; r 1330 25 complex; r 1330 26 complex; r 1330 27 complex; r 1330 28 complex; r 1330 29 complex; r 1330 3 complex; r 1330 4 complex; r 1330 5 complex; r 1330 6 complex; r 1330 7 complex; r 1330 8 complex; r 1330 9 complex; r 1331 10 fwd complex; r 1331 10 rvs complex; r 1331 11 fwd complex; r 1331 11 rvs complex; r 1331 12 fwd complex; r 1331 12 rvs complex; r 1331 13 fwd complex; r 1331 13 rvs complex; r 1331 14 fwd complex; r 1331 14 rvs complex; r 1331 15 fwd complex; r 1331 15 rvs complex; r 1331 16 fwd complex; r 1331 16 rvs complex; r 1331 17 fwd complex; r 1331 17 rvs complex; r 1331 18 fwd complex; r 1331 18 rvs complex; r 1331 19 fwd complex; r 1331 19 rvs complex; r 1331 1 fwd complex; r 1331 1 rvs complex; r 1331 20 fwd complex; r 1331 20 rvs complex; r 1331 21 fwd complex; r 1331 21 rvs complex; r 1331 22 fwd complex; r 1331 22 rvs complex; r 1331 23 fwd complex; r 1331 23 rvs complex; r 1331 24 fwd complex; r 1331 24 rvs complex; r 1331 25 fwd complex; r 1331 25 rvs complex; r 1331 2 fwd complex; r 1331 2 rvs complex; r 1331 3 fwd complex; r 1331 3 rvs complex; r 1331 4 fwd complex; r 1331 4 rvs complex; r 1331 5 fwd complex; r 1331 5 rvs complex; r 1331 6 fwd complex; r 1331 6 rvs complex; r 1331 7 fwd complex; r 1331 7 rvs complex; r 1331 8 fwd complex; r 1331 8 rvs complex; r 1331 9 fwd complex; r 1331 9 rvs complex; r 1332 1 complex; r 1332 10 complex; r 1332 11 complex; r 1332 12 complex; r 1332 13 complex; r 1332 14 complex; r 1332 15 complex; r 1332 16 complex; r 1332 17 complex; r 1332 18 complex; r 1332 19 complex; r 1332 2 complex; r 1332 20 complex; r 1332 21 complex; r 1332 22 complex; r 1332 23 complex; r 1332 24 complex; r 1332 3 complex; r 1332 4 complex; r 1332 5 complex; r 1332 6 complex; r 1332 7 complex; r 1332 8 complex; r 1332 9 complex; r 1333 1 complex; r 1333 2 complex; r 1334 10 fwd complex; r 1334 10 rvs complex; r 1334 11 fwd complex; r 1334 11 rvs complex; r 1334 12 fwd complex; r 1334 12 rvs complex; r 1334 13 fwd complex; r 1334 13 rvs complex; r 1334 14 fwd complex; r 1334 14 rvs complex; r 1334 15 fwd complex; r 1334 15 rvs complex.

Boundary reactions, cytoplasm, leaves the system: r 1334 16 fwd complex; r 1334 16 rvs complex; r 1334 17 fwd complex; r 1334 17 rvs complex; r 1334 18 fwd complex; r 1334 18 rvs complex; r 1334 19 fwd complex; r 1334 19 rvs complex; r 1334 1 fwd complex; r 1334 1 rvs complex; r 1334 20 fwd complex; r 1334 20 rvs complex; r 1334 21 fwd complex; r 1334 21 rvs complex; r 1334 22 fwd complex; r 1334 22 rvs complex; r 1334 23 fwd complex; r 1334 23 rvs complex; r 1334 24 fwd complex; r 1334 24 rvs complex; r 1334 25 fwd complex; r 1334 25 rvs complex; r 1334 2 fwd complex; r 1334 2 rvs complex; r 1334 3 fwd complex; r 1334 3 rvs complex; r 1334 4 fwd complex; r 1334 4 rvs complex; r 1334 5 fwd complex; r 1334 5 rvs complex; r 1334 6 fwd complex; r 1334 6 rvs complex; r 1334 7 fwd complex; r 1334 7 rvs complex; r 1334 8 fwd complex; r 1334 8 rvs complex; r 1334 9 fwd complex; r 1334 9 rvs complex; r 1335 10 fwd complex; r 1335 10 rvs complex; r 1335 11 fwd complex; r 1335 11 rvs complex; r 1335 12 fwd complex; r 1335 12 rvs complex; r 1335 13 fwd complex; r 1335 13 rvs complex; r 1335 14 fwd complex; r 1335 14 rvs complex; r 1335 15 fwd complex; r 1335 15 rvs complex; r 1335 16 fwd complex; r 1335 16 rvs complex; r 1335 17 fwd complex; r 1335 17 rvs complex; r 1335 18 fwd complex; r 1335 18 rvs complex; r 1335 19 fwd complex; r 1335 19 rvs complex; r 1335 1 fwd complex; r 1335 1 rvs complex; r 1335 20 fwd complex; r 1335 20 rvs complex; r 1335 21 fwd complex; r 1335 21 rvs complex; r 1335 22 fwd complex; r 1335 22 rvs complex; r 1335 23 fwd complex; r 1335 23 rvs complex; r 1335 24 fwd complex; r 1335 24 rvs complex; r 1335 25 fwd complex; r 1335 25 rvs complex; r 1335 2 fwd complex; r 1335 2 rvs complex; r 1335 3 fwd complex; r 1335 3 rvs complex; r 1335 4 fwd complex; r 1335 4 rvs complex; r 1335 5 fwd complex; r 1335 5 rvs complex; r 1335 6 fwd complex; r 1335 6 rvs complex; r 1335 7 fwd complex; r 1335 7 rvs complex; r 1335 8 fwd complex; r 1335 8 rvs complex; r 1335 9 fwd complex; r 1335 9 rvs complex; r 1336 10 fwd complex; r 1336 10 rvs complex; r 1336 11 fwd complex; r 1336 11 rvs complex; r 1336 12 fwd complex; r 1336 12 rvs complex; r 1336 13 fwd complex; r 1336 13 rvs complex; r 1336 14 fwd complex; r 1336 14 rvs complex; r 1336 15 fwd complex; r 1336 15 rvs complex; r 1336 16 fwd complex; r 1336 16 rvs complex; r 1336 17 fwd complex; r 1336 17 rvs complex; r 1336 18 fwd complex; r 1336 18 rvs complex; r 1336 19 fwd complex; r 1336 19 rvs complex; r 1336 1 fwd complex; r 1336 1 rvs complex; r 1336 20 fwd complex; r 1336 20 rvs complex; r 1336 21 fwd complex; r 1336 21 rvs complex; r 1336 22 fwd complex; r 1336 22 rvs complex; r 1336 23 fwd complex; r 1336 23 rvs complex; r 1336 24 fwd complex; r 1336 24 rvs complex; r 1336 25 fwd complex; r 1336 25 rvs complex; r 1336 2 fwd complex; r 1336 2 rvs complex; r 1336 3 fwd complex; r 1336 3 rvs complex; r 1336 4 fwd complex; r 1336 4 rvs complex; r 1336 5 fwd complex; r 1336 5 rvs complex; r 1336 6 fwd complex; r 1336 6 rvs complex; r 1336 7 fwd complex; r 1336 7 rvs complex; r 1336 8 fwd complex; r 1336 8 rvs complex; r 1336 9 fwd complex; r 1336 9 rvs complex; r 1337 10 fwd complex; r 1337 10 rvs complex; r 1337 11 fwd complex; r 1337 11 rvs complex; r 1337 12 fwd complex; r 1337 12 rvs complex; r 1337 13 fwd complex; r 1337 13 rvs complex; r 1337 14 fwd complex; r 1337 14 rvs complex; r 1337 15 fwd complex; r 1337 15 rvs complex.

Boundary reactions, cytoplasm, leaves the system: r 1337 16 fwd complex; r 1337 16 rvs complex; r 1337 17 fwd complex; r 1337 17 rvs complex; r 1337 18 fwd complex; r 1337 18 rvs complex; r 1337 19 fwd complex; r 1337 19 rvs complex; r 1337 1 fwd complex; r 1337 1 rvs complex; r 1337 20 fwd complex; r 1337 20 rvs complex; r 1337 21 fwd complex; r 1337 21 rvs complex; r 1337 22 fwd complex; r 1337 22 rvs complex; r 1337 23 fwd complex; r 1337 23 rvs complex; r 1337 24 fwd complex; r 1337 24 rvs complex; r 1337 25 fwd complex; r 1337 25 rvs complex; r 1337 2 fwd complex; r 1337 2 rvs complex; r 1337 3 fwd complex; r 1337 3 rvs complex; r 1337 4 fwd complex; r 1337 4 rvs complex; r 1337 5 fwd complex; r 1337 5 rvs complex; r 1337 6 fwd complex; r 1337 6 rvs complex; r 1337 7 fwd complex; r 1337 7 rvs complex; r 1337 8 fwd complex; r 1337 8 rvs complex; r 1337 9 fwd complex; r 1337 9 rvs complex; r 1338 10 fwd complex; r 1338 10 rvs complex; r 1338 11 fwd complex; r 1338 11 rvs complex; r 1338 12 fwd complex; r 1338 12 rvs complex; r 1338 13 fwd complex; r 1338 13 rvs complex; r 1338 14 fwd complex; r 1338 14 rvs complex; r 1338 15 fwd complex; r 1338 15 rvs complex; r 1338 16 fwd complex; r 1338 16 rvs complex; r 1338 17 fwd complex; r 1338 17 rvs complex; r 1338 18 fwd complex; r 1338 18 rvs complex; r 1338 19 fwd complex; r 1338 19 rvs complex; r 1338 1 fwd complex; r 1338 1 rvs complex; r 1338 20 fwd complex; r 1338 20 rvs complex; r 1338 21 fwd complex; r 1338 21 rvs complex; r 1338 22 fwd complex; r 1338 22 rvs complex; r 1338 23 fwd complex; r 1338 23 rvs complex; r 1338 24 fwd complex; r 1338 24 rvs complex; r 1338 25 fwd complex; r 1338 25 rvs complex; r 1338 2 fwd complex; r 1338 2 rvs complex; r 1338 3 fwd complex; r 1338 3 rvs complex; r 1338 4 fwd complex; r 1338 4 rvs complex; r 1338 5 fwd complex; r 1338 5 rvs complex; r 1338 6 fwd complex; r 1338 6 rvs complex; r 1338 7 fwd complex; r 1338 7 rvs complex; r 1338 8 fwd complex; r 1338 8 rvs complex; r 1338 9 fwd complex; r 1338 9 rvs complex; r 1339 10 fwd complex; r 1339 10 rvs complex; r 1339 11 fwd complex; r 1339 11 rvs complex; r 1339 12 fwd complex; r 1339 12 rvs complex; r 1339 13 fwd complex; r 1339 13 rvs complex; r 1339 14 fwd complex; r 1339 14 rvs complex; r 1339 15 fwd complex; r 1339 15 rvs complex; r 1339 16 fwd complex; r 1339 16 rvs complex; r 1339 17 fwd complex; r 1339 17 rvs complex; r 1339 18 fwd complex; r 1339 18 rvs complex; r 1339 19 fwd complex; r 1339 19 rvs complex; r 1339 1 fwd complex; r 1339 1 rvs complex; r 1339 20 fwd complex; r 1339 20 rvs complex; r 1339 21 fwd complex; r 1339 21 rvs complex; r 1339 22 fwd complex; r 1339 22 rvs complex; r 1339 23 fwd complex; r 1339 23 rvs complex; r 1339 24 fwd complex; r 1339 24 rvs complex; r 1339 25 fwd complex; r 1339 25 rvs complex; r 1339 2 fwd complex; r 1339 2 rvs complex; r 1339 3 fwd complex; r 1339 3 rvs complex; r 1339 4 fwd complex; r 1339 4 rvs complex; r 1339 5 fwd complex; r 1339 5 rvs complex; r 1339 6 fwd complex; r 1339 6 rvs complex; r 1339 7 fwd complex; r 1339 7 rvs complex; r 1339 8 fwd complex; r 1339 8 rvs complex; r 1339 9 fwd complex; r 1339 9 rvs complex; r 1340 1 complex; r 1340 10 complex; r 1340 11 complex; r 1340 12 complex; r 1340 13 complex; r 1340 14 complex; r 1340 15 complex; r 1340 16 complex; r 1340 2 complex; r 1340 3 complex; r 1340 4 complex; r 1340 5 complex.

Boundary reactions, cytoplasm, leaves the system: r 1340 6 complex; r 1340 7 complex; r 1340 8 complex; r 1340 9 complex; r 1341 1 fwd complex; r 1341 1 rvs complex; r 1341 2 fwd complex; r 1341 2 rvs complex; r 1342 1 complex; r 1342 10 complex; r 1342 11 complex; r 1342 12 complex; r 1342 13 complex; r 1342 14 complex; r 1342 15 complex; r 1342 16 complex; r 1342 17 complex; r 1342 18 complex; r 1342 19 complex; r 1342 2 complex; r 1342 20 complex; r 1342 21 complex; r 1342 22 complex; r 1342 23 complex; r 1342 24 complex; r 1342 25 complex; r 1342 26 complex; r 1342 27 complex; r 1342 28 complex; r 1342 29 complex; r 1342 3 complex; r 1342 4 complex; r 1342 5 complex; r 1342 6 complex; r 1342 7 complex; r 1342 8 complex; r 1342 9 complex; r 1343 10 fwd complex; r 1343 10 rvs complex; r 1343 11 fwd complex; r 1343 11 rvs complex; r 1343 12 fwd complex; r 1343 12 rvs complex; r 1343 13 fwd complex; r 1343 13 rvs complex; r 1343 14 fwd complex; r 1343 14 rvs complex; r 1343 15 fwd complex; r 1343 15 rvs complex; r 1343 16 fwd complex; r 1343 16 rvs complex; r 1343 17 fwd complex; r 1343 17 rvs complex; r 1343 18 fwd complex; r 1343 18 rvs complex; r 1343 19 fwd complex; r 1343 19 rvs complex; r 1343 1 fwd complex; r 1343 1 rvs complex; r 1343 20 fwd complex; r 1343 20 rvs complex; r 1343 21 fwd complex; r 1343 21 rvs complex; r 1343 22 fwd complex; r 1343 22 rvs complex; r 1343 23 fwd complex; r 1343 23 rvs complex; r 1343 24 fwd complex; r 1343 24 rvs complex; r 1343 25 fwd complex; r 1343 25 rvs complex; r 1343 2 fwd complex; r 1343 2 rvs complex; r 1343 3 fwd complex; r 1343 3 rvs complex; r 1343 4 fwd complex; r 1343 4 rvs complex; r 1343 5 fwd complex; r 1343 5 rvs complex; r 1343 6 fwd complex; r 1343 6 rvs complex; r 1343 7 fwd complex; r 1343 7 rvs complex; r 1343 8 fwd complex; r 1343 8 rvs complex; r 1343 9 fwd complex; r 1343 9 rvs complex; r 1344 10 fwd complex; r 1344 10 rvs complex; r 1344 11 fwd complex; r 1344 11 rvs complex; r 1344 12 fwd complex; r 1344 12 rvs complex; r 1344 13 fwd complex; r 1344 13 rvs complex; r 1344 14 fwd complex; r 1344 14 rvs complex; r 1344 15 fwd complex; r 1344 15 rvs complex; r 1344 16 fwd complex; r 1344 16 rvs complex; r 1344 17 fwd complex; r 1344 17 rvs complex; r 1344 18 fwd complex; r 1344 18 rvs complex; r 1344 19 fwd complex; r 1344 19 rvs complex; r 1344 1 fwd complex; r 1344 1 rvs complex; r 1344 20 fwd complex; r 1344 20 rvs complex; r 1344 21 fwd complex; r 1344 21 rvs complex; r 1344 22 fwd complex; r 1344 22 rvs complex; r 1344 23 fwd complex; r 1344 23 rvs complex; r 1344 24 fwd complex; r 1344 24 rvs complex; r 1344 25 fwd complex; r 1344 25 rvs complex; r 1344 2 fwd complex; r 1344 2 rvs complex; r 1344 3 fwd complex; r 1344 3 rvs complex; r 1344 4 fwd complex; r 1344 4 rvs complex; r 1344 5 fwd complex; r 1344 5 rvs complex; r 1344 6 fwd complex; r 1344 6 rvs complex; r 1344 7 fwd complex; r 1344 7 rvs complex; r 1344 8 fwd complex; r 1344 8 rvs complex; r 1344 9 fwd complex; r 1344 9 rvs complex; r 1345 1 complex; r 1345 10 complex; r 1345 11 complex; r 1345 12 complex; r 1345 13 complex; r 1345 14 complex; r 1345 15 complex; r 1345 16 complex; r 1345 17 complex; r 1345 18 complex; r 1345 19 complex; r 1345 2 complex; r 1345 20 complex.

Boundary reactions, cytoplasm, leaves the system: r 1345 21 complex; r 1345 22 complex; r 1345 23 complex; r 1345 3 complex; r 1345 4 complex; r 1345 5 complex; r 1345 6 complex; r 1345 7 complex; r 1345 8 complex; r 1345 9 complex; r 1346 1 fwd complex; r 1346 1 rvs complex; r 1346 2 fwd complex; r 1346 2 rvs complex; r 1346 3 fwd complex; r 1346 3 rvs complex; r 1346 4 fwd complex; r 1346 4 rvs complex; r 1346 5 fwd complex; r 1346 5 rvs complex; r 1346 6 fwd complex; r 1346 6 rvs complex; r 1346 7 fwd complex; r 1346 7 rvs complex; r 1347 1 fwd complex; r 1347 1 rvs complex; r 1347 2 fwd complex; r 1347 2 rvs complex; r 1348 1 complex; r 1348 2 complex; r 1349 complex; r 1350 10 fwd complex; r 1350 10 rvs complex; r 1350 11 fwd complex; r 1350 11 rvs complex; r 1350 12 fwd complex; r 1350 12 rvs complex; r 1350 13 fwd complex; r 1350 13 rvs complex; r 1350 14 fwd complex; r 1350 14 rvs complex; r 1350 15 fwd complex; r 1350 15 rvs complex; r 1350 16 fwd complex; r 1350 16 rvs complex; r 1350 17 fwd complex; r 1350 17 rvs complex; r 1350 18 fwd complex; r 1350 18 rvs complex; r 1350 19 fwd complex; r 1350 19 rvs complex; r 1350 1 fwd complex; r 1350 1 rvs complex; r 1350 20 fwd complex; r 1350 20 rvs complex; r 1350 21 fwd complex; r 1350 21 rvs complex; r 1350 22 fwd complex; r 1350 22 rvs complex; r 1350 23 fwd complex; r 1350 23 rvs complex; r 1350 24 fwd complex; r 1350 24 rvs complex; r 1350 25 fwd complex; r 1350 25 rvs complex; r 1350 2 fwd complex; r 1350 2 rvs complex; r 1350 3 fwd complex; r 1350 3 rvs complex; r 1350 4 fwd complex; r 1350 4 rvs complex; r 1350 5 fwd complex; r 1350 5 rvs complex; r 1350 6 fwd complex; r 1350 6 rvs complex; r 1350 7 fwd complex; r 1350 7 rvs complex; r 1350 8 fwd complex; r 1350 8 rvs complex; r 1350 9 fwd complex; r 1350 9 rvs complex; r 1351 1 complex; r 1351 2 complex; r 1351 3 complex; r 1351 4 complex; r 1351 5 complex; r 1351 6 complex; r 1352 1 fwd complex; r 1352 1 rvs complex; r 1352 2 fwd complex; r 1352 2 rvs complex; r 1353 1 complex; r 1353 2 complex; r 1353 3 complex; r 1353 4 complex; r 1354 1 complex; r 1354 10 complex; r 1354 11 complex; r 1354 12 complex; r 1354 13 complex; r 1354 14 complex; r 1354 15 complex; r 1354 16 complex; r 1354 17 complex; r 1354 18 complex; r 1354 19 complex; r 1354 2 complex; r 1354 20 complex; r 1354 21 complex; r 1354 22 complex; r 1354 23 complex; r 1354 24 complex; r 1354 25 complex; r 1354 26 complex; r 1354 27 complex; r 1354 28 complex; r 1354 29 complex; r 1354 3 complex; r 1354 30 complex; r 1354 31 complex; r 1354 4 complex; r 1354 5 complex; r 1354 6 complex; r 1354 7 complex; r 1354 8 complex; r 1354 9 complex; r 1355 10 fwd complex; r 1355 10 rvs complex; r 1355 11 fwd complex; r 1355 11 rvs complex; r 1355 12 fwd complex; r 1355 12 rvs complex; r 1355 13 fwd complex; r 1355 13 rvs complex; r 1355 14 fwd complex; r 1355 14 rvs complex; r 1355 15 fwd complex; r 1355 15 rvs complex; r 1355 16 fwd complex; r 1355 16 rvs complex; r 1355 17 fwd complex; r 1355 17 rvs complex; r 1355 18 fwd complex; r 1355 18 rvs complex; r 1355 19 fwd complex; r 1355 19 rvs complex; r 1355 1 fwd complex; r 1355 1 rvs complex; r 1355 20 fwd complex; r 1355 20 rvs complex.

Boundary reactions, cytoplasm, leaves the system: r 1355 21 fwd complex; r 1355 21 rvs complex; r 1355 22 fwd complex; r 1355 22 rvs complex; r 1355 23 fwd complex; r 1355 23 rvs complex; r 1355 24 fwd complex; r 1355 24 rvs complex; r 1355 25 fwd complex; r 1355 25 rvs complex; r 1355 2 fwd complex; r 1355 2 rvs complex; r 1355 3 fwd complex; r 1355 3 rvs complex; r 1355 4 fwd complex; r 1355 4 rvs complex; r 1355 5 fwd complex; r 1355 5 rvs complex; r 1355 6 fwd complex; r 1355 6 rvs complex; r 1355 7 fwd complex; r 1355 7 rvs complex; r 1355 8 fwd complex; r 1355 8 rvs complex; r 1355 9 fwd complex; r 1355 9 rvs complex; r 1356 1 complex; r 1356 10 complex; r 1356 11 complex; r 1356 12 complex; r 1356 13 complex; r 1356 14 complex; r 1356 15 complex; r 1356 16 complex; r 1356 17 complex; r 1356 18 complex; r 1356 19 complex; r 1356 2 complex; r 1356 20 complex; r 1356 21 complex; r 1356 22 complex; r 1356 23 complex; r 1356 24 complex; r 1356 25 complex; r 1356 26 complex; r 1356 27 complex; r 1356 28 complex; r 1356 3 complex; r 1356 4 complex; r 1356 5 complex; r 1356 6 complex; r 1356 7 complex; r 1356 8 complex; r 1356 9 complex; r 1357 1 complex; r 1357 10 complex; r 1357 11 complex; r 1357 12 complex; r 1357 13 complex; r 1357 14 complex; r 1357 15 complex; r 1357 16 complex; r 1357 17 complex; r 1357 18 complex; r 1357 19 complex; r 1357 2 complex; r 1357 20 complex; r 1357 21 complex; r 1357 22 complex; r 1357 23 complex; r 1357 24 complex; r 1357 25 complex; r 1357 26 complex; r 1357 27 complex; r 1357 28 complex; r 1357 29 complex; r 1357 3 complex; r 1357 30 complex; r 1357 31 complex; r 1357 32 complex; r 1357 4 complex; r 1357 5 complex; r 1357 6 complex; r 1357 7 complex; r 1357 8 complex; r 1357 9 complex; r 1358 1 complex; r 1358 2 complex; r 1358 3 complex; r 1359 1 complex; r 1359 10 complex; r 1359 11 complex; r 1359 12 complex; r 1359 13 complex; r 1359 14 complex; r 1359 15 complex; r 1359 2 complex; r 1359 3 complex; r 1359 4 complex; r 1359 5 complex; r 1359 6 complex; r 1359 7 complex; r 1359 8 complex; r 1359 9 complex; r 1360 10 fwd complex; r 1360 10 rvs complex; r 1360 11 fwd complex; r 1360 11 rvs complex; r 1360 12 fwd complex; r 1360 12 rvs complex; r 1360 13 fwd complex; r 1360 13 rvs complex; r 1360 1 fwd complex; r 1360 1 rvs complex; r 1360 2 fwd complex; r 1360 2 rvs complex; r 1360 3 fwd complex; r 1360 3 rvs complex; r 1360 4 fwd complex; r 1360 4 rvs complex; r 1360 5 fwd complex; r 1360 5 rvs complex; r 1360 6 fwd complex; r 1360 6 rvs complex; r 1360 7 fwd complex; r 1360 7 rvs complex; r 1360 8 fwd complex; r 1360 8 rvs complex; r 1360 9 fwd complex; r 1360 9 rvs complex; r 1361 1 complex; r 1361 10 complex; r 1361 11 complex; r 1361 12 complex; r 1361 13 complex; r 1361 14 complex; r 1361 15 complex; r 1361 16 complex; r 1361 17 complex; r 1361 18 complex; r 1361 19 complex; r 1361 2 complex; r 1361 20 complex; r 1361 21 complex; r 1361 22 complex; r 1361 23 complex; r 1361 24 complex; r 1361 25 complex; r 1361 26 complex; r 1361 27 complex.

Boundary reactions, cytoplasm, leaves the system: r 1361 28 complex; r 1361 29 complex; r 1361 3 complex; r 1361 30 complex; r 1361 31 complex; r 1361 4 complex; r 1361 5 complex; r 1361 6 complex; r 1361 7 complex; r 1361 8 complex; r 1361 9 complex; r 1362 1 complex; r 1362 10 complex; r 1362 11 complex; r 1362 12 complex; r 1362 13 complex; r 1362 14 complex; r 1362 15 complex; r 1362 16 complex; r 1362 17 complex; r 1362 18 complex; r 1362 2 complex; r 1362 3 complex; r 1362 4 complex; r 1362 5 complex; r 1362 6 complex; r 1362 7 complex; r 1362 8 complex; r 1362 9 complex; r 1363 1 complex; r 1363 10 complex; r 1363 11 complex; r 1363 12 complex; r 1363 13 complex; r 1363 14 complex; r 1363 15 complex; r 1363 16 complex; r 1363 17 complex; r 1363 18 complex; r 1363 19 complex; r 1363 2 complex; r 1363 20 complex; r 1363 21 complex; r 1363 22 complex; r 1363 23 complex; r 1363 24 complex; r 1363 25 complex; r 1363 26 complex; r 1363 27 complex; r 1363 28 complex; r 1363 29 complex; r 1363 3 complex; r 1363 30 complex; r 1363 31 complex; r 1363 32 complex; r 1363 4 complex; r 1363 5 complex; r 1363 6 complex; r 1363 7 complex; r 1363 8 complex; r 1363 9 complex; r 1364 1 complex; r 1364 10 complex; r 1364 11 complex; r 1364 12 complex; r 1364 13 complex; r 1364 14 complex; r 1364 15 complex; r 1364 16 complex; r 1364 17 complex; r 1364 18 complex; r 1364 19 complex; r 1364 2 complex; r 1364 20 complex; r 1364 21 complex; r 1364 22 complex; r 1364 23 complex; r 1364 24 complex; r 1364 25 complex; r 1364 26 complex; r 1364 27 complex; r 1364 28 complex; r 1364 29 complex; r 1364 3 complex; r 1364 30 complex; r 1364 4 complex; r 1364 5 complex; r 1364 6 complex; r 1364 7 complex; r 1364 8 complex; r 1364 9 complex; r 1365 1 complex; r 1365 10 complex; r 1365 11 complex; r 1365 12 complex; r 1365 13 complex; r 1365 14 complex; r 1365 15 complex; r 1365 16 complex; r 1365 17 complex; r 1365 18 complex; r 1365 19 complex; r 1365 2 complex; r 1365 20 complex; r 1365 21 complex; r 1365 22 complex; r 1365 23 complex; r 1365 24 complex; r 1365 25 complex; r 1365 26 complex; r 1365 27 complex; r 1365 28 complex; r 1365 29 complex; r 1365 3 complex; r 1365 30 complex; r 1365 31 complex; r 1365 32 complex; r 1365 33 complex; r 1365 4 complex; r 1365 5 complex; r 1365 6 complex; r 1365 7 complex; r 1365 8 complex; r 1365 9 complex; r 1366 1 complex; r 1366 2 complex; r 1367 1 complex; r 1367 10 complex; r 1367 11 complex; r 1367 12 complex; r 1367 13 complex; r 1367 14 complex; r 1367 15 complex; r 1367 16 complex; r 1367 17 complex; r 1367 18 complex; r 1367 19 complex; r 1367 2 complex; r 1367 20 complex; r 1367 21 complex; r 1367 22 complex; r 1367 23 complex; r 1367 24 complex; r 1367 25 complex; r 1367 26 complex; r 1367 27 complex; r 1367 28 complex; r 1367 29 complex; r 1367 3 complex; r 1367 30 complex.

Boundary reactions, cytoplasm, leaves the system: r 1367 31 complex; r 1367 32 complex; r 1367 4 complex; r 1367 5 complex; r 1367 6 complex; r 1367 7 complex; r 1367 8 complex; r 1367 9 complex; r 1368 1 complex; r 1368 10 complex; r 1368 11 complex; r 1368 12 complex; r 1368 13 complex; r 1368 14 complex; r 1368 15 complex; r 1368 16 complex; r 1368 17 complex; r 1368 18 complex; r 1368 19 complex; r 1368 2 complex; r 1368 20 complex; r 1368 21 complex; r 1368 22 complex; r 1368 23 complex; r 1368 24 complex; r 1368 25 complex; r 1368 26 complex; r 1368 27 complex; r 1368 28 complex; r 1368 29 complex; r 1368 3 complex; r 1368 30 complex; r 1368 4 complex; r 1368 5 complex; r 1368 6 complex; r 1368 7 complex; r 1368 8 complex; r 1368 9 complex; r 1369 1 complex; r 1369 10 complex; r 1369 11 complex; r 1369 12 complex; r 1369 13 complex; r 1369 14 complex; r 1369 15 complex; r 1369 16 complex; r 1369 17 complex; r 1369 18 complex; r 1369 19 complex; r 1369 2 complex; r 1369 20 complex; r 1369 21 complex; r 1369 22 complex; r 1369 23 complex; r 1369 24 complex; r 1369 25 complex; r 1369 26 complex; r 1369 27 complex; r 1369 28 complex; r 1369 29 complex; r 1369 3 complex; r 1369 30 complex; r 1369 31 complex; r 1369 4 complex; r 1369 5 complex; r 1369 6 complex; r 1369 7 complex; r 1369 8 complex; r 1369 9 complex; r 1370 1 complex; r 1370 10 complex; r 1370 11 complex; r 1370 12 complex; r 1370 13 complex; r 1370 14 complex; r 1370 15 complex; r 1370 16 complex; r 1370 2 complex; r 1370 3 complex; r 1370 4 complex; r 1370 5 complex; r 1370 6 complex; r 1370 7 complex; r 1370 8 complex; r 1370 9 complex; r 1371 1 complex; r 1371 10 complex; r 1371 11 complex; r 1371 12 complex; r 1371 13 complex; r 1371 14 complex; r 1371 15 complex; r 1371 16 complex; r 1371 17 complex; r 1371 18 complex; r 1371 19 complex; r 1371 2 complex; r 1371 20 complex; r 1371 21 complex; r 1371 22 complex; r 1371 23 complex; r 1371 24 complex; r 1371 25 complex; r 1371 26 complex; r 1371 27 complex; r 1371 28 complex; r 1371 29 complex; r 1371 3 complex; r 1371 30 complex; r 1371 31 complex; r 1371 4 complex; r 1371 5 complex; r 1371 6 complex; r 1371 7 complex; r 1371 8 complex; r 1371 9 complex; r 1372 1 fwd complex; r 1372 1 rvs complex; r 1372 2 fwd complex; r 1372 2 rvs complex; r 1373 1 complex; r 1373 10 complex; r 1373 11 complex; r 1373 12 complex; r 1373 13 complex; r 1373 14 complex; r 1373 15 complex; r 1373 16 complex; r 1373 17 complex; r 1373 18 complex; r 1373 19 complex; r 1373 2 complex; r 1373 20 complex; r 1373 21 complex; r 1373 22 complex; r 1373 23 complex; r 1373 24 complex; r 1373 25 complex; r 1373 26 complex; r 1373 27 complex; r 1373 28 complex; r 1373 29 complex; r 1373 3 complex; r 1373 30 complex; r 1373 31 complex; r 1373 4 complex; r 1373 5 complex; r 1373 6 complex; r 1373 7 complex; r 1373 8 complex.

Boundary reactions, cytoplasm, leaves the system: r 1373 9 complex; r 1374 1 complex; r 1374 10 complex; r 1374 11 complex; r 1374 12 complex; r 1374 13 complex; r 1374 14 complex; r 1374 15 complex; r 1374 16 complex; r 1374 17 complex; r 1374 18 complex; r 1374 19 complex; r 1374 2 complex; r 1374 20 complex; r 1374 21 complex; r 1374 22 complex; r 1374 23 complex; r 1374 24 complex; r 1374 25 complex; r 1374 26 complex; r 1374 27 complex; r 1374 28 complex; r 1374 29 complex; r 1374 3 complex; r 1374 4 complex; r 1374 5 complex; r 1374 6 complex; r 1374 7 complex; r 1374 8 complex; r 1374 9 complex; r 1375 1 complex; r 1375 10 complex; r 1375 11 complex; r 1375 12 complex; r 1375 13 complex; r 1375 14 complex; r 1375 15 complex; r 1375 16 complex; r 1375 17 complex; r 1375 18 complex; r 1375 19 complex; r 1375 2 complex; r 1375 20 complex; r 1375 21 complex; r 1375 22 complex; r 1375 23 complex; r 1375 24 complex; r 1375 25 complex; r 1375 26 complex; r 1375 27 complex; r 1375 28 complex; r 1375 29 complex; r 1375 3 complex; r 1375 30 complex; r 1375 31 complex; r 1375 4 complex; r 1375 5 complex; r 1375 6 complex; r 1375 7 complex; r 1375 8 complex; r 1375 9 complex; r 1376 1 complex; r 1376 10 complex; r 1376 11 complex; r 1376 12 complex; r 1376 13 complex; r 1376 14 complex; r 1376 15 complex; r 1376 16 complex; r 1376 17 complex; r 1376 18 complex; r 1376 19 complex; r 1376 2 complex; r 1376 20 complex; r 1376 21 complex; r 1376 22 complex; r 1376 23 complex; r 1376 24 complex; r 1376 25 complex; r 1376 26 complex; r 1376 27 complex; r 1376 28 complex; r 1376 29 complex; r 1376 3 complex; r 1376 30 complex; r 1376 4 complex; r 1376 5 complex; r 1376 6 complex; r 1376 7 complex; r 1376 8 complex; r 1376 9 complex; r 1377 1 complex; r 1377 10 complex; r 1377 11 complex; r 1377 12 complex; r 1377 13 complex; r 1377 14 complex; r 1377 15 complex; r 1377 16 complex; r 1377 17 complex; r 1377 18 complex; r 1377 19 complex; r 1377 2 complex; r 1377 20 complex; r 1377 21 complex; r 1377 22 complex; r 1377 23 complex; r 1377 24 complex; r 1377 25 complex; r 1377 26 complex; r 1377 27 complex; r 1377 28 complex; r 1377 29 complex; r 1377 3 complex; r 1377 30 complex; r 1377 31 complex; r 1377 32 complex; r 1377 4 complex; r 1377 5 complex; r 1377 6 complex; r 1377 7 complex; r 1377 8 complex; r 1377 9 complex; r 1378 1 complex; r 1378 10 complex; r 1378 11 complex; r 1378 12 complex; r 1378 13 complex; r 1378 14 complex; r 1378 15 complex; r 1378 16 complex; r 1378 17 complex; r 1378 18 complex; r 1378 19 complex; r 1378 2 complex; r 1378 20 complex; r 1378 21 complex; r 1378 22 complex; r 1378 23 complex; r 1378 24 complex; r 1378 25 complex; r 1378 26 complex; r 1378 27 complex; r 1378 28 complex; r 1378 29 complex; r 1378 3 complex; r 1378 30 complex; r 1378 31 complex; r 1378 32 complex; r 1378 4 complex.